One subsystem of bin_005 (David-Lee86/min-com-choc), a genome-scale metabolic model of an organism or community that the file does not name: 9 reactions and 11 genes.

reaction | equation | compartment | EC | gene rule | PMID
L-Aspartate-4-semialdehyde:NADP+ oxidoreductase (phosphorylating) | L-aspartate 4-semialdehyde + phosphate + NADP+ <-> L-aspartyl-4-phosphate + NADPH + H+ | cytosol | - | (bin_005_contig25_139029_139724_-) or (bin_005_contig25_139709_140125_-) | -
L-Aspartate-4-semialdehyde hydro-lyase (adding pyruvate and | pyruvate + L-aspartate 4-semialdehyde -> (2S,4S)-4-hydroxy-2,3,4,5-tetrahydrodipicolinate + H2O + H+ | cytosol | - | bin_005_contig6_52468_53337_+ | -
RXN-14014 | (2S,4S)-4-hydroxy-2,3,4,5-tetrahydrodipicolinate + NAD(P)H + H+ -> (S)-2,3,4,5-tetrahydrodipicolinate + NAD(P)+ + H2O | cytosol | - | bin_005_contig6_53334_54059_+ | -
Succinyl-CoA:2,3,4,5-tetrahydropyridine-2,6-dicarboxylate | H2O + (S)-2,3,4,5-tetrahydrodipicolinate + succinyl-CoA -> N-succinyl-2-amino-6-ketopimelate + coenzyme A | cytosol | - | bin_005_contig6_50673_51311_+ | -
N-Succinyl-L-2,6-diaminoheptanedioate:2-ocoglytarate | L-glutamate + N-succinyl-2-amino-6-ketopimelate -> 2-oxoglutarate + N-succinyl-L,L-2,6-diaminopimelate | cytosol | - | bin_005_contig34_75920_77038_+ | -
N-Succinyl-LL-2,6-diaminoheptanedioate amidohydrolase | H2O + N-succinyl-L,L-2,6-diaminopimelate -> L,L-diaminopimelate + succinate | cytosol | - | (bin_005_contig13_112528_113859_+) or (bin_005_contig25_166558_167937_-) or (bin_005_contig35_101749_103164_+) | -
LL-2,6-Diaminoheptanedioate 2-epimerase | L,L-diaminopimelate -> meso-diaminopimelate | cytosol | - | - | -
meso-2,6-Diaminoheptanedioate carboxy-lyase | meso-diaminopimelate + H+ -> L-lysine + CO2 | cytosol | - | bin_005_contig6_49317_50606_+ | -
ATP:L-aspartate 4-phosphotransferase | L-aspartate + ATP -> L-aspartyl-4-phosphate + ADP | cytosol | - | bin_005_contig6_243868_245223_- | -

Subsystem: L-lysine biosynthesis I